Pathway: Nitrogen cycle - Chromobacterium haemolyticum
KEGG pathway chae01310
Organism: Chromobacterium haemolyticum (Prokaryotes > Bacteria > Betaproteobacteria > Chromobacterium)
Projected from a reference pathway through KEGG orthologs, so not all of it need apply to this organism.
Class: Pathway map

This map is essentially the same as map00910 Nitrogen metabolism, but an emphasis here is how chemical compounds are transformed as a biogeochemical cycle and how different microorganisms are involved in specific transformation processes represented by KEGG module M numbers. They include: nitrogen fixation of converting atmospheric nitrogen to ammonia by diazotrophs, such as Rhizobium and Klebsiella, nitrification or oxidation of ammonia to nitrite and nitrate by denitrifying bacteria, such as Nitrosospira, denitrification or reduction of nitrate ultimately to molecular nitrogen by denitrifying bacteria, such as Pseudomonas, dissimilatory nitrate reduction from nitrate to ammonia by many bacteria including Enterobacteria, and annamox or anaerobic ammonium oxidation for conversion of nitrite and ammonium ion directly to molecular nitrogen by certain Planctomycetota. In the nitrogen cycle, eukaryotes are involved only in the energy-consuming assimilatory nitrate reduction. More details of organism groups responsible for each transformation step can be viewed from Taxonomy mapping.

Assimilatory nitrate reduction, nitrate => ammonia (module M00531, complete in this genome):
Step 1: Nitrate => Nitrite. Nitrite + Acceptor + H2O <=> Nitrate + Reduced acceptor (R00798, EC 1.7.99.-). Catalysed by nitrate reductase / nitrite oxidoreductase, alpha subunit: narG (CH06BL_12700); nitrate reductase / nitrite oxidoreductase, beta subunit: narH (CH06BL_12710); assimilatory nitrate reductase catalytic subunit: CH06BL_13980; nitrate reductase gamma subunit: narI (CH06BL_12730).
Step 2: Nitrite => Ammonia. Ammonia + 3 NAD+ + 2 H2O <=> Nitrite + 3 NADH + 3 H+ (R00787, EC 1.7.1.4). Catalysed by nitrite reductase [NAD(P)H] small subunit: nirD (CH06BL_13990); nitrite reductase [NAD(P)H] large subunit: nasD (CH06BL_14000). Alternatively: Ammonia + 3 NADP+ + 2 H2O <=> Nitrite + 3 NADPH + 3 H+ (R00789, EC 1.7.1.4). Catalysed by nitrite reductase [NAD(P)H] small subunit: nirD; nitrite reductase [NAD(P)H] large subunit: nasD.

Further reactions:
- Nitric oxide => Nitrous oxide. 2 Nitric oxide + 2 Ferrocytochrome c + 2 H+ <=> Nitrous oxide + 2 Ferricytochrome c + H2O (R00294, EC 1.7.2.5). Catalysed by nitric oxide reductase subunit C: norC (CH06BL_40800); nitric oxide reductase subunit B: norB (CH06BL_40790).
- Nitrate => Nitrite. Nitrate + Hydroquinone <=> Nitrite + Quinone + H2O (R09497, EC 1.7.5.1). Catalysed by nitrate reductase / nitrite oxidoreductase, alpha subunit: narG; nitrate reductase / nitrite oxidoreductase, beta subunit: narH; nitrate reductase gamma subunit: narI.

Modules complete in this genome:
- Assimilatory nitrate reduction, nitrate => ammonia (M00531)
